GCA_025147485.1 (dienerlab/2026_strain_course): fatty acid biosynthesis initiation I
Organism: an organism or community that the file does not name
13 reactions and 9 genes.

1. Acetyl-CoA carbon-dioxide ligase (rxn05321_c0), EC 2.1.3.15
   Acetyl-CoA + carboxybiotin => Malonyl-CoA + BIOT  (cytosol)
   Genes: CP102263_1_2676

2. Malonyl-CoA:[acyl-carrier-protein] S-malonyltransferase (rxn05465_c0), EC 2.3.1.85, 2.3.1.86
   Malonyl-CoA + ACP => CoA + Malonyl-acyl-carrierprotein-  (cytosol)
   Genes: CP102263_1_2935 or CP102263_1_461 or CP102263_1_597 or CP102263_1_758

3. Octanoyl-[acyl-carrier protein]:malonyl-[acyl-carrier-protein] C-acyltransferase (decarboxylating) (rxn05343_c0), EC 2.3.1.85, 2.3.1.86
   H+ + Octanoyl-ACP + Malonyl-acyl-carrierprotein- => CO2 + 3-oxodecanoyl-acp + ACP  (cytosol)
   Genes: CP102263_1_1117 or CP102263_1_3416 or CP102263_1_368 or CP102263_1_461 or CP102263_1_597 or CP102263_1_758

4. acetyl-CoA:[acyl-carrier-protein] S-acetyltransferase (rxn05349_c0), EC 2.3.1.85, 2.3.1.86
   Acetyl-CoA + ACP <=> CoA + Acetyl-ACP  (cytosol)
   Genes: CP102263_1_3416 or CP102263_1_368 or CP102263_1_461 or CP102263_1_597 or CP102263_1_758

5. Acyl-[acyl-carrier-protein]:malonyl-[acyl-carrier-protein] C-acyltransferase (decarboxylating) (rxn05347_c0), EC 2.3.1.85, 2.3.1.86
   H+ + Malonyl-acyl-carrierprotein- + Acetyl-ACP => CO2 + Acetoacetyl-ACP + ACP  (cytosol)
   Genes: CP102263_1_1117 or CP102263_1_3416 or CP102263_1_368 or CP102263_1_461 or CP102263_1_597 or CP102263_1_758

6. Tetradecanoyl-[acyl-carrier protein]:malonyl-[acyl-carrier-protein] C-acyltransferase (decarboxylating) (rxn05344_c0), EC 2.3.1.85, 2.3.1.86
   H+ + Myristoyl-ACP + Malonyl-acyl-carrierprotein- => CO2 + 3-oxohexadecanoyl-acp + ACP  (cytosol)
   Genes: CP102263_1_1117 or CP102263_1_3416 or CP102263_1_368 or CP102263_1_461 or CP102263_1_597 or CP102263_1_758

7. dodecanoyl-[acyl-carrier-protein]:malonyl-[acyl-carrier-protein] C-acyltransferase (decarboxylating) (rxn05345_c0), EC 2.3.1.85, 2.3.1.86
   H+ + Dodecanoyl-ACP + Malonyl-acyl-carrierprotein- => CO2 + 3-oxotetradecanoyl-acp + ACP  (cytosol)
   Genes: CP102263_1_1117 or CP102263_1_3416 or CP102263_1_368 or CP102263_1_461 or CP102263_1_597 or CP102263_1_758

8. butyryl-[acyl-carrier protein]:malonyl-[acyl-carrier-protein] C-acyltransferase (decarboxylating) (rxn05346_c0), EC 2.3.1.85, 2.3.1.86
   H+ + Butyryl-ACP + Malonyl-acyl-carrierprotein- => CO2 + 3-Oxohexanoyl-[acp] + ACP  (cytosol)
   Genes: CP102263_1_1117 or CP102263_1_3416 or CP102263_1_368 or CP102263_1_461 or CP102263_1_597 or CP102263_1_758

9. Decanoyl-[acyl-carrier protein]:malonyl-[acyl-carrier-protein] C-acyltransferase (decarboxylating) (rxn05348_c0), EC 2.3.1.85, 2.3.1.86
   H+ + Decanoyl-ACP + Malonyl-acyl-carrierprotein- => CO2 + 3-oxododecanoyl-acp + ACP  (cytosol)
   Genes: CP102263_1_1117 or CP102263_1_3416 or CP102263_1_368 or CP102263_1_461 or CP102263_1_597 or CP102263_1_758

10. hexanoyl-[acyl-carrier protein]:malonyl-[acyl-carrier-protein] C-acyltransferase (decarboxylating) (rxn05350_c0), EC 2.3.1.85, 2.3.1.86
   H+ + Hexanoyl-ACP + Malonyl-acyl-carrierprotein- => CO2 + 3-oxooctanoyl-acp + ACP  (cytosol)
   Genes: CP102263_1_1117 or CP102263_1_3416 or CP102263_1_368 or CP102263_1_461 or CP102263_1_597 or CP102263_1_758

11. beta-ketoacyl-ACP synthase (2) (rxn08766_c0), EC 2.3.1.180
   H+ + Acetyl-CoA + Malonyl-acyl-carrierprotein- => CO2 + CoA + Acetoacetyl-ACP  (cytosol)
   Genes: CP102263_1_3416 or CP102263_1_368

12. Acetyl-CoA:carbon-dioxide ligase (ADP-forming) (rxn06673_c0), EC 2.1.3.15
   Acetyl-CoA + Carboxybiotin-carboxyl-carrier protein => Malonyl-CoA + Holo-[carboxylase]  (cytosol)
   Genes: CP102263_1_2676

13. dTDP-4-amino-4,6-dideoxy-D-glucose acetyltransferase (rxn11409_c0), EC 4.6.1.12
   Acetyl-CoA + dTDP-4-amino-4,6-dideoxy-D-galactose => H+ + CoA + dTDP-4-acetamido-4,6-dideoxy-D-galactose  (cytosol)
   Genes: CP102263_1_2935 or CP102263_1_310